One subsystem of Achromobacter xylosoxidans GCA_001957045.1 (cristalzucsd/Achromobacter_xylosoxidans), a genome-scale metabolic model of Achromobacter xylosoxidans: 8 reactions and 11 genes.
The model file names no subsystems; reactions are grouped by the subsystem or pathway that their identifiers have in BiGG, VMH, KEGG or MetaCyc, so a group may be only a fragment of its pathway.

1. Inorganic triphosphatase, EC 3.6.1.25
   Inorganic triphosphate + H2O => H+ + Phosphate + Diphosphate  (cytoplasm)
   Genes: G_OMG81483__46__1 [OMG81483.1] or G_OMG78846__46__1 [OMG78846.1]
   Rhea 14158, 14160; KEGG R00138; MetaNetX MNXR103069

2. Inorganic diphosphatase, EC 3.6.1.1
   Diphosphate + H2O => H+ + 2 Phosphate  (cytoplasm)
   Genes: G_OMG85902__46__1 [OMG85902.1]
   Rhea 24577, 24576; KEGG R00004; MetaNetX MNXR100808

3. Isocitrate lyase, EC 4.1.3.1
   Isocitrate => Glyoxylate + Succinate  (cytoplasm)
   Genes: G_OMG81241__46__1 [OMG81241.1]
   Rhea 13248, 13245; KEGG R00479; MetaNetX MNXR100789

4. Malate synthase, EC 2.3.3.9
   Acetyl-CoA + Glyoxylate + H2O => H+ + L-Malate + CoA  (cytoplasm)
   Genes: G_OMG86741__46__1 [OMG86741.1]
   Rhea 18181, 18182; KEGG R00472; MetaNetX MNXR101347

5. Malic enzyme (NAD), EC 1.1.1.38, 1.1.1.39
   NAD+ + L-Malate => Pyruvate + NADH + CO2  (cytoplasm)
   Genes: G_OMG85695__46__1 [OMG85695.1] or G_OMG77375__46__1 [OMG77375.1]
   Rhea 12655, 12654; KEGG R00214; MetaNetX MNXR101446

6. Malic enzyme (NADP), EC 1.1.1.40
   L-Malate + NADP+ => NADPH + Pyruvate + CO2  (cytoplasm)
   Genes: G_OMG85703__46__1 [OMG85703.1] or G_OMG91667__46__1 [OMG91667.1] or G_OMG91667__46__1 [OMG91667.1]
   Rhea 18255, 18256; KEGG R00216; MetaNetX MNXR101443

7. Phosphoenolpyruvate carboxykinase, EC 4.1.1.49
   ATP + Oxaloacetate => Phosphoenolpyruvate + ADP + CO2  (cytoplasm)
   Genes: G_OMG81828__46__1 [OMG81828.1]
   Rhea 18620, 18618; KEGG R00341; MetaNetX MNXR103099

8. Phosphoenolpyruvate carboxylase, EC 4.1.1.31
   Phosphoenolpyruvate + H2O + CO2 => H+ + Phosphate + Oxaloacetate  (cytoplasm)
   Genes: G_OMG76395__46__1 [OMG76395.1]
   Rhea 23073, 23072; KEGG R00345; MetaNetX MNXR103096

Genes: G_OMG81828__46__1, G_OMG85695__46__1, G_OMG77375__46__1, G_OMG76395__46__1, G_OMG86741__46__1, G_OMG85703__46__1, G_OMG91667__46__1, G_OMG81483__46__1, G_OMG78846__46__1, G_OMG85902__46__1, G_OMG81241__46__1

Subsystem: Anaplerotic Reactions